Histidine metabolism in Ligilactobacillus murinus DSM 20452 = NBRC 14221
Subsystem of Lactobacillus murinus DSM 20452 = NBRC 14221 (Tjmoutinho/Lactobacillus), a genome-scale metabolic model of Ligilactobacillus murinus DSM 20452 = NBRC 14221. It holds 4 reactions and 4 genes.
The model file names no subsystems; reactions are grouped by the subsystem or pathway that their identifiers have in BiGG, VMH, KEGG or MetaCyc, so a group may be only a fragment of its pathway.

reaction | equation | compartment | EC | gene rule | PMID
rxn00376_c: N-Formyl-L-aspartate amidohydrolase | H2O + N-Formyl-L-aspartate ⇌ L-Aspartate + Formate | cytosol | 3.5.1.15, 3.5.1.8 | 1423772_._3_._peg_._263 | -
rxn01639_c: N-Formimino-L-glutamate formiminohydrolase | L-Glutamate + Formamide → H2O + N-Formimino-L-glutamate | cytosol | 3.5.3.8 | 1423772_._3_._peg_._1332 | -
rxn01641_c: 5-Formiminotetrahydrofolate:L-glutamate N-formiminotransferase | L-Glutamate + 5-Formiminotetrahydrofolate ⇌ Tetrahydrofolate + N-Formimino-L-glutamate | cytosol | 2.1.2.5 | 1423772_._3_._peg_._983 | -
rxn02473_c: D-erythro-1-(Imidazol-4-yl)glycerol 3-phosphate hydro-lyase | D-erythro-imidazol-glycerol-phosphate → H2O + imidazole acetol-phosphate | cytosol | 4.2.1.19 | 1423772_._3_._peg_._759 | -